Nitrogen metabolism in Escherichia coli 07798
Subsystem of AGORA2 Escherichia coli 07798, a genome-scale metabolic model of Escherichia coli 07798, version 2.01. It holds 4 reactions and 4 genes.

- H2O + NAD+ + Ammonium <=> 2 H+ + Hydroxylamine + NADH in the cytosol. NADH:hydroxylamine oxidoreductase, encoded by WP_000458817.1 or BE42_RS17960.
- NADH + 2 Nitric oxide + 2 O2 => H+ + NAD+ + 2 Nitrate in the cytosol. nitric oxide dioxygenase (EC 1.14.12.17), encoded by 1005566.3.3042_88.peg.
- NADPH + 2 Nitric oxide + 2 O2 => H+ + NADP+ + 2 Nitrate in the cytosol. nitric oxide dioxygenase (EC 1.14.12.17), encoded by 1005566.3.3042_88.peg.
- H2O + 2 H+ + (-)-Ureidoglycolate => CO2 + glyoxylate + 2 Ammonium in the cytosol. Ureidoglycolate hydrolase (EC 3.5.3.19), encoded by BE42_RS19885.